# beta-Lactam resistance - Streptococcus pyogenes MGAS315 (serotype M3)
KEGG pathway spg01501
Organism: Streptococcus pyogenes MGAS315 (serotype M3) (Prokaryotes > Bacteria > Bacilli > Streptococcus)
Projected from a reference pathway through KEGG orthologs, so not all of it need apply to this organism.
Class: Human Diseases > Drug resistance: antimicrobial

The beta-lactam antibiotics are the most widely used group of antibiotics, which exert their effect by interfering with the structural crosslinking of peptidoglycans in bacterial cell walls. Over the past decades, a rapid increase in the number of beta-lactam-resistant clinical isolates is observed. Bacterial resistance to beta-lactam antibiotics can be achieved by any of the following strategies: producing inactivating enzymes called beta-lactamases, altering the beta-lactam targets of penicillin-binding proteins (PBPs), reducing transport of beta-lactams into the periplasmic space via changes in porins, and using the mechanisms for exclusion of beta-lactams by way of efflux pumps. Resistance may result from intrinsic properties of organisms, through gene mutations, and through plasmid- and transposon-specified genes.

Interactions and regulation (reference wiring, genes placed by orthology)
- SpyM3_0009 [ampC] inhibits beta-Lactam antibiotics.
- beta-Lactam antibiotics inhibits pbp1A, pbp1B, pbp2A and pbp2X.
- beta-Lactam antibiotics indirectly activates oppA group (oppA, oppB, oppC, oppD, oppF).

Genes
- SpyM3_0009: conserved hypothetical protein [K01467; EC 3.5.2.6]
- oppA (SpyM3_0215): oligopeptide permease [K15580]
- oppB (SpyM3_0216): putative oligopeptide permease [K15581]
- oppC (SpyM3_0217): putative oligopeptide permease [K15582]
- oppD (SpyM3_0218): putative oligopeptide ABC transporter, ATP-binding protein [K15583]
- oppF (SpyM3_0219): putative oligopeptide ABC transporter, ATP-binding protein [K10823]
- pbp1A (SpyM3_1390): putative penicillin-binding protein 1A [K05366; EC 2.4.99.28, 3.4.16.4]
- pbp1B (SpyM3_0074): putative penicillin-binding protein 1b [K03693]
- pbp2A (SpyM3_1758): penicillin-binding protein 2a [K12555; EC 2.4.99.28, 3.4.16.4]
- pbp2X (SpyM3_1401): putative penicillin binding protein 2X [K12556]
